AGORA2 Enterococcus faecalis B1696: Propanoate metabolism
Organism: Enterococcus faecalis B1696
4 reactions and 4 genes.

1. Acetoacetyl Coenzyme A:Acetate Coa-Transferase, EC 6.2.1.16
   Acetoacetate + ATP + CoA -> Acetoacetyl-CoA + AMP + Diphosphate  (cytosol)
   Genes: unknown gene and S9G_RS06335

2. 2-Oxobutanoate formate lyase, EC 2.3.1.54
   2-Oxobutanoate + CoA -> Formate + Propanoyl-CoA  (cytosol)
   Genes: S9G_RS11995

3. Phosphate acetyltransferase, EC 2.3.1.8
   phosphate + Propanoyl-CoA -> CoA + Propanoyl phosphate  (cytosol)
   Genes: S9G_RS08695

4. Propionate kinase, EC 2.7.2.1
   ADP + Propanoyl phosphate <-> ATP + Propionate  (cytosol)
   Genes: S9G_RS13725